blankName (saracardoso/Metabolic_Models): Transport reactions (part 3 of 20)
Organism: Homo sapiens
4034 reactions and 586 genes.

- GSH [cytosol] + HCO3- [cytosol] + serotonin [extracellular] -> GSH [extracellular] + HCO3- [extracellular] + serotonin [cytosol]. MAR06215, encoded by SLCO1A2 and SLCO1B3. PMID 14579113. Closed in the default model.
- H+ [extracellular] + serotonin [extracellular] <-> H+ [cytosol] + serotonin [cytosol]. Serotonin Transport by Ent4, encoded by SLC29A4.
- 2 K+ [cytosol] + 2 Na+ [extracellular] + serotonin [extracellular] -> 2 K+ [extracellular] + 2 Na+ [cytosol] + serotonin [cytosol]. MAR06244, encoded by SLC6A4. Closed in the default model.
- Na+ [extracellular] + serotonin [extracellular] -> Na+ [cytosol] + serotonin [cytosol]. MAR09612, no gene assigned. Closed in the default model.
- noradrenaline [cytosol] <-> noradrenaline [extracellular]. MAR06241, encoded by SLC22A2 or SLC22A3 or SLC29A4 or SLC22A1. PMID 12883891.
- GSH [cytosol] + HCO3- [cytosol] + noradrenaline [extracellular] -> GSH [extracellular] + HCO3- [extracellular] + noradrenaline [cytosol]. MAR06214, encoded by SLCO1A2 and SLCO1B3. PMID 14579113. Closed in the default model.
- 2 ATP [cytosol] + 2 H2O [cytosol] + 3 noradrenaline [cytosol] -> 2 ADP [cytosol] + 2 H+ [cytosol] + 3 noradrenaline [extracellular] + 2 Pi [cytosol]. MAR07637, encoded by SLC18A1 or SLC18A2. Closed in the default model.
- 2 Na+ [extracellular] + noradrenaline [extracellular] -> 2 Na+ [cytosol] + noradrenaline [cytosol]. MAR06242, encoded by SLC6A2 or SLC6A3. Closed in the default model.
- ATP [cytosol] + H2O [cytosol] + noradrenaline [cytosol] -> ADP [cytosol] + H+ [cytosol] + noradrenaline [extracellular] + Pi [cytosol]. Secretion of Noradrenaline  via Secretory Vesicle (ATP Driven) (EC 2.7.7.18), encoded by SLC18A1 or SLC18A2. PMID 12827358, 15383652. Closed in the default model.
- Na+ [extracellular] + noradrenaline [extracellular] -> Na+ [cytosol] + noradrenaline [cytosol]. MAR09615, encoded by SLC6A2 or SLC6A3. Closed in the default model.
- ATP [cytosol] + glutathionyl-leukotriene C4 [cytosol] + H2O [cytosol] -> ADP [cytosol] + glutathionyl-leukotriene C4 [extracellular] + H+ [cytosol] + Pi [cytosol]. MAR05443, encoded by ABCC5.
- bilirubin [extracellular] + glutathionyl-leukotriene C4 [cytosol] + HCO3- [cytosol] -> bilirubin [cytosol] + glutathionyl-leukotriene C4 [extracellular] + HCO3- [extracellular]. MAR06108, encoded by SLCO1A2 and SLCO1B3. PMID 14579113, 11076396. Closed in the default model.
- arachidonate [extracellular] + glutathionyl-leukotriene C4 [cytosol] + HCO3- [cytosol] -> arachidonate [cytosol] + glutathionyl-leukotriene C4 [extracellular] + HCO3- [extracellular]. MAR06123, encoded by SLCO1B1. PMID 14579113, 11076396. Closed in the default model.
- arachidonate [cytosol] + ATP [cytosol] + H2O [cytosol] -> ADP [cytosol] + arachidonate [extracellular] + H+ [cytosol] + Pi [cytosol]. MAR00411, encoded by ABCA1. PMID 16858612. Closed in the default model.
- 0.0001 (10Z)-heptadecenoic acid + 0.0023 (11Z,14Z)-eicosadienoic acid + 0.0003 (11Z,14Z,17Z)-eicosatrienoic acid + 0.0002 (13Z)-eicosenoic acid + 0.003 (13Z)-octadecenoic acid + 0.0001 (13Z,16Z)-docosadienoic acid + 0.0001 (4Z,7Z,10Z,13Z,16Z)-DPA + 0.0001 (6Z,9Z)-octadecadienoic acid + 0.0001 (6Z,9Z,12Z,15Z,18Z)-TPA + 0.0001 (6Z,9Z,12Z,15Z,18Z,21Z)-THA + 0.0001 (7Z)-octadecenoic acid + 0.0004 (7Z)-tetradecenoic acid + 0.0023 (9E)-tetradecenoic acid + 0.0001 (9Z,12Z,15Z,18Z)-TTA + 0.0001 (9Z,12Z,15Z,18Z,21Z)-TPA + 0.0001 10,13,16,19-docosatetraenoic acid + 0.0001 10,13,16-docosatriynoic acid + 0.0001 12,15,18,21-tetracosatetraenoic acid + 0.0001 13,16,19-docosatrienoic acid + 0.0045 7-palmitoleic acid + 0.0002 8,11-eicosadienoic acid + 0.001 9-eicosenoic acid + 0.0037 9-heptadecylenic acid + 0.0008 adrenic acid + 0.0051 arachidonate + 0.0002 behenic acid + 0.0001 cerotic acid + 0.0001 cis-cetoleic acid + 0.0002 cis-erucic acid + 0.0046 cis-gondoic acid + 0.0204 cis-vaccenic acid + 0.0012 DHA + 0.0021 dihomo-gamma-linolenate + 0.0009 DPA + 0.0009 eicosanoate + 0.0001 elaidate + 0.0009 EPA + 0.0005 gamma-linolenate + 0.0001 henicosanoic acid + 0.0061 lauric acid + 0.0001 lignocerate + 0.1573 linoleate + 0.0073 linolenate + 0.0001 margaric acid + 0.0001 mead acid + 0.035 myristic acid + 0.0001 nervonic acid + 0.0001 nonadecylic acid + 0.383 oleate + 0.0004 omega-3-arachidonic acid + 0.2478 palmitate + 0.0395 palmitolate + 0.0039 pentadecylic acid + 0.0001 physeteric acid + 0.0613 stearate + 0.0001 stearidonic acid + 0.0001 tricosanoic acid + 0.0001 tridecylic acid + 0.0001 ximenic acid -> NEFA blood pool out in the extracellular. MAR00016, no gene assigned. Closed in the default model.
- arachidonate [extracellular] -> arachidonate [cytosol]. MAR00408, encoded by SLC27A6 or FABP3 or SLC27A1 or CD36 or SLC27A3 or FABP2 or FABP1 or FABP7 or FABP5 or SLC27A4 or FABP6 or FABP4 or FABP12 or FABP9. PMID 12883891, 12856180, 11023036, 1554704, 18021224, 4553030, 793184, 8725559, 8781017, 12739169. Closed in the default model.
- arachidonate [cytosol] <-> arachidonate [nucleus]. MAR00984, no gene assigned.
- arachidonate [cytosol] -> arachidonate [endoplasmic reticulum]. Intracellular Transport, no gene assigned. Closed in the default model.
- arachidonate [cytosol] + L-carnitine [endoplasmic reticulum] <-> arachidonate [endoplasmic reticulum] + L-carnitine [cytosol]. Utilized Transport, no gene assigned. PMID 17466261.
- L-carnitine [cytosol] <-> L-carnitine [extracellular]. MAR08676, encoded by SLC22A4 or SLC22A5.
- L-carnitine [extracellular] + Na+ [extracellular] -> L-carnitine [cytosol] + Na+ [cytosol]. MAR08677, encoded by SLC22A16 or SLC22A15 or SLC22A5. Closed in the default model.
- butyryl-CoA [mitochondria] + L-carnitine [cytosol] <-> butyryl-CoA [cytosol] + L-carnitine [mitochondria]. MAR00158, encoded by ELOVL5 or AGPAT4 or PNPLA3 or TAFAZZIN or LPCAT3 or LPGAT1 or MBOAT7 or ESCO1 or MBOAT2 or EGFR or OXSM or AGPAT3 or SLC33A1 or ELOVL6 or ESCO2 or LPCAT4 or HYAL3 or ELOVL2. PMID 14598172, 6361812, 8132483.
- butyryl-CoA [cytosol] -> butyryl-CoA [mitochondria]. MAR00157, no gene assigned. Closed in the default model.
- L-carnitine [mitochondria] + palmitolate [cytosol] <-> L-carnitine [cytosol] + palmitolate [mitochondria]. Transport of Hexadecenoate (N-C16:1) via Carnitine Antiport, Mitochondrial (EC 2.7.1.91), no gene assigned. PMID 22041191.
- L-carnitine [cytosol] -> L-carnitine [mitochondria]. MAR02590, encoded by SLC25A20 or SLC22A5. PMID 10460205, 1296165, 16288981, 17466261, 2199597, 6219439, 6361812, 8353366.
- L-carnitine [cytosol] <-> L-carnitine [peroxisome]. MAR03026, encoded by SLC22A5. PMID 10460205, 1296165, 16288981, 17466261, 2199597, 6219439, 6361812, 8353366.
- butyryl-CoA + L-carnitine <-> CoA + O-butanoylcarnitine in the peroxisome. Esterification of Butyrylcoa to Butyrylcarnitine for Transport, encoded by CROT. PMID 11356164, 15492013.
- O-butanoylcarnitine [peroxisome] <-> O-butanoylcarnitine [cytosol]. Transport of Bytyrylcarnitine from Peroxisomes, encoded by SLC25A20. PMID 11257506.
- O-butanoylcarnitine [cytosol] <-> O-butanoylcarnitine [mitochondria]. Transport of Bytyrylcarnitine into Mitochondrial Matrix, encoded by SLC25A20. PMID 11257506.
- O-butanoylcarnitine [extracellular] <-> O-butanoylcarnitine [cytosol]. Transport of Butyryl Carnitine, no gene assigned.
- hexanoyl-CoA + L-carnitine <-> CoA + Hexanoyl Carnitine in the peroxisome. Esterification of Of Hexanoylcoa for Transport into Cytosol, encoded by CROT. PMID 15492013.
- Hexanoyl Carnitine [peroxisome] <-> Hexanoyl Carnitine [cytosol]. Transport of Hexanoylcarnitine into Cytosol, encoded by SLC25A20. PMID 11257506.
- Hexanoyl Carnitine [extracellular] <-> Hexanoyl Carnitine [cytosol]. Transport of Hexanoyl Carnitine, no gene assigned.
- L-carnitine [cytosol] <-> L-carnitine [endoplasmic reticulum]. MAR02777, encoded by SLC22A5. PMID 10460205, 1296165, 16288981, 17466261, 2199597, 6219439, 6361812, 8353366.
- L-carnitine [endoplasmic reticulum] + palmitate [cytosol] -> L-carnitine [cytosol] + palmitate [endoplasmic reticulum]. Utilized Transport, no gene assigned. PMID 17466261. Closed in the default model.
- H+ [extracellular] + L-carnitine [cytosol] -> H+ [cytosol] + L-carnitine [extracellular]. L-Carnitine Outward Transport (H+ Antiport), encoded by SLC22A4. PMID 12883891. Closed in the default model.
- chloride [extracellular] + L-carnitine [extracellular] + 2 Na+ [extracellular] -> chloride [cytosol] + L-carnitine [cytosol] + 2 Na+ [cytosol]. Carnitine Transport by Atb0, encoded by SLC6A14. Closed in the default model.
- L-carnitine [cytosol] + L-palmitoylcarnitine [peroxisome] -> L-carnitine [peroxisome] + L-palmitoylcarnitine [cytosol]. Facilitated Diffusion, no gene assigned. PMID 14598172, 1735445, 18406340, 1988962, 2351134, 2355017, 6361812, 7892212, 8132483. Closed in the default model.
- L-palmitoylcarnitine [cytosol] + Na+ [cytosol] -> Na+ [extracellular] + L-palmitoylcarnitine [extracellular]. Transport of L-Palmitoylcarnitine, encoded by SLC22A5.
- L-palmitoylcarnitine [extracellular] <-> L-palmitoylcarnitine [cytosol]. Transport of L-Palmitoylcarnitine, no gene assigned.
- L-carnitine [cytosol] + linoleic-carnitine [peroxisome] -> L-carnitine [peroxisome] + linoleic-carnitine [cytosol]. Facilitated Diffusion, no gene assigned. PMID 14598172, 1735445, 18406340, 1988962, 2351134, 2355017, 6361812, 7892212, 8132483. Closed in the default model.
- linoleic-carnitine [cytosol] + Na+ [cytosol] -> Na+ [extracellular] + linoleic-carnitine [extracellular]. Transport of Linoleyl Carnitine, Sodium Symport (EC 3.1.1.4), no gene assigned. Closed in the default model.
- linoleic-carnitine [cytosol] <-> linoleic-carnitine [extracellular]. Transport of Linoleyl Carnitine, Diffusion, no gene assigned.
- linoleic-carnitine [extracellular] -> linoleic-carnitine [cytosol]. Transport of Linoleyl Carnitine, no gene assigned. Closed in the default model.
- L-carnitine [cytosol] + arachidonyl-carnitine [peroxisome] -> arachidonyl-carnitine [cytosol] + L-carnitine [peroxisome]. Facilitated Diffusion, no gene assigned. PMID 14598172, 1735445, 18406340, 1988962, 2351134, 2355017, 6361812, 7892212, 8132483. Closed in the default model.
- gamma-linolenate [endoplasmic reticulum] + L-carnitine [cytosol] -> gamma-linolenate [cytosol] + L-carnitine [endoplasmic reticulum]. Utilized Transport, no gene assigned. PMID 17466261.
- ATP [cytosol] + gamma-linolenate [cytosol] + H2O [cytosol] -> ADP [cytosol] + gamma-linolenate [extracellular] + H+ [cytosol] + Pi [cytosol]. MAR00403, encoded by ABCA1. PMID 16858612. Closed in the default model.
- gamma-linolenate [extracellular] -> gamma-linolenate [cytosol]. MAR00400, encoded by SLC27A6 or FABP3 or SLC27A1 or CD36 or SLC27A3 or FABP2 or FABP1 or FABP7 or FABP5 or SLC27A4 or FABP6 or FABP4 or FABP12 or FABP9. PMID 12883891, 12856180, 11023036, 1554704, 18021224, 4553030, 793184, 8725559, 8781017, 12739169.
- L-carnitine [endoplasmic reticulum] + oleate [cytosol] -> L-carnitine [cytosol] + oleate [endoplasmic reticulum]. Utilized Transport, no gene assigned. PMID 17466261. Closed in the default model.
- L-carnitine [cytosol] + linolenate [endoplasmic reticulum] -> L-carnitine [endoplasmic reticulum] + linolenate [cytosol]. Utilized Transport, no gene assigned. PMID 17466261. Closed in the default model.
- L-carnitine [endoplasmic reticulum] + stearidonic acid [cytosol] -> L-carnitine [cytosol] + stearidonic acid [endoplasmic reticulum]. Utilized Transport, no gene assigned. PMID 17466261. Closed in the default model.
- dihomo-gamma-linolenate [endoplasmic reticulum] + L-carnitine [cytosol] -> dihomo-gamma-linolenate [cytosol] + L-carnitine [endoplasmic reticulum]. Utilized Transport, no gene assigned. PMID 17466261. Closed in the default model.
- ATP [cytosol] + dihomo-gamma-linolenate [cytosol] + H2O [cytosol] -> ADP [cytosol] + dihomo-gamma-linolenate [extracellular] + H+ [cytosol] + Pi [cytosol]. MAR00407, encoded by ABCA1. PMID 16858612. Closed in the default model.
- dihomo-gamma-linolenate [extracellular] -> dihomo-gamma-linolenate [cytosol]. MAR00404, encoded by SLC27A6 or FABP3 or SLC27A1 or CD36 or SLC27A3 or FABP2 or FABP1 or FABP7 or FABP5 or SLC27A4 or FABP6 or FABP4 or FABP12 or FABP9. PMID 12856180, 12883891, 11023036, 1554704, 18021224, 4553030, 793184, 8725559, 8781017, 12739169.
- L-carnitine [endoplasmic reticulum] + linoleate [cytosol] -> L-carnitine [cytosol] + linoleate [endoplasmic reticulum]. Utilized Transport, no gene assigned. PMID 17466261. Closed in the default model.
- L-carnitine [extracellular] + palmitolate [cytosol] <-> L-carnitine [cytosol] + palmitolate [extracellular]. Transport of Hexadecenoate (N-C16:1) via Carnitine Antiport (EC 2.7.8.27), no gene assigned. PMID 22041191.
- palmitolate [extracellular] -> palmitolate [cytosol]. MAR00225, encoded by SLC27A6 or FABP3 or SLC27A1 or CD36 or SLC27A3 or FABP2 or FABP1 or FABP7 or FABP5 or SLC27A4 or FABP6 or FABP4 or FABP12 or FABP9. PMID 12856180, 12883891, 11023036, 1554704, 18021224, 4553030, 793184, 8725559, 8781017, 12739169. Closed in the default model.
- ATP [cytosol] + H2O [cytosol] + palmitolate [cytosol] -> ADP [cytosol] + H+ [cytosol] + palmitolate [extracellular] + Pi [cytosol]. MAR00231, encoded by ABCA1. PMID 16858612. Closed in the default model.
- L-carnitine [endoplasmic reticulum] + palmitolate [cytosol] -> L-carnitine [cytosol] + palmitolate [endoplasmic reticulum]. Utilized Transport, no gene assigned. PMID 17466261. Closed in the default model.
- ATP [cytosol] + H2O [cytosol] + linolenate [cytosol] -> ADP [cytosol] + H+ [cytosol] + linolenate [extracellular] + Pi [cytosol]. MAR00351, encoded by ABCA1. PMID 16858612. Closed in the default model.
- linolenate [extracellular] -> linolenate [cytosol]. MAR00348, encoded by SLC27A6 or FABP3 or SLC27A1 or CD36 or SLC27A3 or FABP2 or FABP1 or FABP7 or FABP5 or SLC27A4 or FABP6 or FABP4 or FABP12 or FABP9. PMID 12883891, 12856180, 11023036, 1554704, 18021224, 4553030, 793184, 8725559, 8781017, 12739169.
- 2 oleate [cytosol] <-> 2 oleate [endoplasmic reticulum]. Transport of Octadecenoyl Coeznyme A into the Enterocytes, encoded by FABP1. PMID 9555061, 18511927, 9054409, 9082452, 19019918.
- palmitate [endoplasmic reticulum] -> palmitate [cytosol]. Palmitate Er Export, no gene assigned. Closed in the default model.
- ATP [cytosol] + H2O [cytosol] + palmitate [cytosol] -> ADP [cytosol] + H+ [cytosol] + palmitate [extracellular] + Pi [cytosol]. MAR00224, encoded by ABCA1. PMID 16858612. Closed in the default model.
- palmitate [extracellular] -> palmitate [cytosol]. MAR00216, encoded by SLC27A6 or FABP3 or SLC27A1 or CD36 or SLC27A3 or FABP2 or FABP1 or FABP7 or FABP5 or SLC27A4 or FABP6 or FABP4 or FABP12 or FABP9. PMID 12883891, 12856180, 11023036, 1554704, 18021224, 4553030, 793184, 8725559, 8781017, 12739169. Closed in the default model.
- ATP [cytosol] + H2O [cytosol] + palmitate [cytosol] -> ADP [cytosol] + H+ [cytosol] + palmitate [peroxisome] + Pi [cytosol]. ATP-Binding Cassette (ABC) Tcdb:3.A.1.203.3, encoded by ABCD1. PMID 18619829. Closed in the default model.
- palmitate [peroxisome] -> palmitate [cytosol]. MAR09678, no gene assigned. Closed in the default model.
- Na+ [extracellular] + palmitate [extracellular] -> Na+ [cytosol] + palmitate [cytosol]. MAR08939 (EC 6.2.1.-), encoded by SLC27A6 or SLC27A1 or SLC27A3 or SLC27A4. Closed in the default model.
- ATP [cytosol] + CoA [cytosol] + palmitate [extracellular] -> AMP [cytosol] + palmitoyl-CoA [cytosol] + PPi [cytosol]. Transport of Hexadecanoate, encoded by SLC27A4. PMID 10518211, 20086080, 12856180, 26635907.
- ATP [cytosol] + H2O [cytosol] + palmitoyl-CoA [cytosol] -> ADP [cytosol] + H+ [cytosol] + palmitoyl-CoA [peroxisome] + Pi [cytosol]. MAR03011, encoded by IDH3G or PDZD4 or ABCD1 or SLC6A8 or PNCK or DUSP9 or SSR4 or SRPK3 or BCAP31 or PLXNB3 or L1CAM. PMID 18619829. Closed in the default model.
- palmitoyl-CoA [cytosol] -> palmitoyl-CoA [peroxisome]. Fatty Acid Intracellular Transport, no gene assigned. Closed in the default model.
- 2 palmitoyl-CoA [cytosol] <-> 2 palmitoyl-CoA [endoplasmic reticulum]. Transport of Palmitoyl Coenzyme A, encoded by FABP1. PMID 9555061, 18511927, 9054409, 9082452, 19019918.
- arachidonate [cytosol] + ATP [cytosol] + H2O [cytosol] -> ADP [cytosol] + arachidonate [peroxisome] + H+ [cytosol] + Pi [cytosol]. ATP-Binding Cassette (ABC) Tcdb:3.A.1.203.3, encoded by ABCD1. PMID 18619829.
- arachidonate [extracellular] + HCO3- [cytosol] + S-glutathionyl-2-4-dinitrobenzene [cytosol] -> arachidonate [cytosol] + HCO3- [extracellular] + S-glutathionyl-2-4-dinitrobenzene [extracellular]. MAR06124, encoded by SLCO1B1. PMID 14579113, 11076396. Closed in the default model.
- arachidonate [extracellular] + HCO3- [cytosol] + S-glutathionyl-ethacrynic acid [cytosol] -> arachidonate [cytosol] + HCO3- [extracellular] + S-glutathionyl-ethacrynic acid [extracellular]. MAR06125, encoded by SLCO1B1. PMID 14579113, 11076396. Closed in the default model.
- arachidonate [extracellular] + GSH [cytosol] + HCO3- [cytosol] -> arachidonate [cytosol] + GSH [extracellular] + HCO3- [extracellular]. MAR06218, encoded by SLCO2A1. PMID 11076394, 11076396, 14579113. Closed in the default model.
- arachidonate [extracellular] + Na+ [extracellular] -> arachidonate [cytosol] + Na+ [cytosol]. MAR08943 (EC 6.2.1.-), encoded by SLC27A6 or SLC27A1 or SLC27A3 or SLC27A4. Closed in the default model.
- arachidonate [extracellular] + ATP [cytosol] + CoA [cytosol] -> AMP [cytosol] + arachidonyl-CoA [cytosol] + PPi [cytosol]. Arachidonate (N-C18:1) Transport by FATP, encoded by SLC27A1 or SLC27A4.
- arachidonyl-CoA [cytosol] + ATP [cytosol] + H2O [cytosol] -> ADP [cytosol] + arachidonyl-CoA [peroxisome] + H+ [cytosol] + Pi [cytosol]. MAR03014, encoded by IDH3G or PDZD4 or ABCD1 or SLC6A8 or PNCK or DUSP9 or SSR4 or SRPK3 or BCAP31 or PLXNB3 or L1CAM. PMID 18619829. Closed in the default model.
- arachidonyl-CoA [cytosol] <-> arachidonyl-CoA [peroxisome]. Fatty Acid Intracellular Transport (EC 2.3.1.21), no gene assigned.
- estrone 3-sulfate [extracellular] + glutathionyl-leukotriene C4 [cytosol] + HCO3- [cytosol] -> estrone 3-sulfate [cytosol] + glutathionyl-leukotriene C4 [extracellular] + HCO3- [extracellular]. MAR06130, encoded by SLCO1B1. PMID 14579113, 11076396. Closed in the default model.
- estrone 3-sulfate [cytosol] -> estrone 3-sulfate [endoplasmic reticulum]. MAR07944, no gene assigned. Closed in the default model.
- ATP [cytosol] + estrone 3-sulfate [cytosol] + H2O [cytosol] -> ADP [cytosol] + estrone 3-sulfate [extracellular] + H+ [cytosol] + Pi [cytosol]. Estrone-Sulphate Transport by ABCa11, encoded by ABCC11. Closed in the default model.
- estrone 3-sulfate [extracellular] + HCO3- [cytosol] -> estrone 3-sulfate [cytosol] + HCO3- [extracellular]. MAR06129, encoded by SLCO1A2 or SLCO4A1 or SLCO1B3 or SLCO1B1 or SLCO2B1 or SLCO1C1 or SLCO3A1. Closed in the default model.
- estrone 3-sulfate [extracellular] + HCO3- [cytosol] + S-glutathionyl-2-4-dinitrobenzene [cytosol] -> estrone 3-sulfate [cytosol] + HCO3- [extracellular] + S-glutathionyl-2-4-dinitrobenzene [extracellular]. MAR06131, encoded by SLCO1B1. PMID 14579113, 11076396. Closed in the default model.
- estrone 3-sulfate [extracellular] + HCO3- [cytosol] + S-glutathionyl-ethacrynic acid [cytosol] -> estrone 3-sulfate [cytosol] + HCO3- [extracellular] + S-glutathionyl-ethacrynic acid [extracellular]. MAR06132, encoded by SLCO1B1. PMID 14579113, 11076396. Closed in the default model.
- estrone 3-sulfate [extracellular] -> estrone 3-sulfate [cytosol]. MAR06248, encoded by SLCO2B1. PMID 12883891, 12856180, 11023036, 1554704, 18021224, 4553030, 793184, 8725559, 8781017, 12739169.
- estrone 3-sulfate [extracellular] + 2 Na+ [extracellular] -> estrone 3-sulfate [cytosol] + 2 Na+ [cytosol]. MAR07946, encoded by SLC10A1 or SLC10A2. Closed in the default model.
- ATP [cytosol] + estrone 3-sulfate [extracellular] + H2O [cytosol] -> ADP [cytosol] + estrone 3-sulfate [cytosol] + H+ [cytosol] + Pi [cytosol]. Estrone-Sulphate Transport by ABCa8, encoded by ABCA8. Closed in the default model.
- glutathionyl-leukotriene C4 [cytosol] + HCO3- [cytosol] + LTD4 [extracellular] -> glutathionyl-leukotriene C4 [extracellular] + HCO3- [extracellular] + LTD4 [cytosol]. MAR06139, encoded by SLCO1B1. PMID 14579113, 11076396. Closed in the default model.
- LTD4 [cytosol] -> LTD4 [extracellular]. MAR06251, no gene assigned. PMID 12883891, 12856180, 11023036, 1554704, 18021224, 4553030, 793184, 8725559, 8781017, 12739169. Closed in the default model.
- HCO3- [cytosol] + LTD4 [extracellular] + S-glutathionyl-2-4-dinitrobenzene [cytosol] -> HCO3- [extracellular] + LTD4 [cytosol] + S-glutathionyl-2-4-dinitrobenzene [extracellular]. MAR06140, encoded by SLCO1B1. PMID 14579113, 11076396. Closed in the default model.
- LTD4 [cytosol] <-> LTD4 [endoplasmic reticulum]. MAR08553, no gene assigned.
- GSH [cytosol] + HCO3- [cytosol] + LTD4 [extracellular] -> GSH [extracellular] + HCO3- [extracellular] + LTD4 [cytosol]. MAR06219, encoded by SLCO2A1. PMID 11076394, 11076396, 14579113. Closed in the default model.
- glutathionyl-leukotriene C4 [cytosol] + HCO3- [cytosol] + thromboxane B2 [extracellular] -> glutathionyl-leukotriene C4 [extracellular] + HCO3- [extracellular] + thromboxane B2 [cytosol]. MAR06145, encoded by SLCO1B1. PMID 14579113, 11076396. Closed in the default model.
- thromboxane B2 [cytosol] <-> thromboxane B2 [extracellular]. MAR06253, encoded by SLC22A10. PMID 12883891, 12856180, 11023036, 1554704, 18021224, 4553030, 793184, 8725559, 8781017, 12739169.
- GSH [cytosol] + HCO3- [cytosol] + thromboxane B2 [extracellular] -> GSH [extracellular] + HCO3- [extracellular] + thromboxane B2 [cytosol]. MAR06105, encoded by SLCO1B1. PMID 11076394, 11076396, 14579113. Closed in the default model.
- thromboxane B2 [cytosol] <-> thromboxane B2 [endoplasmic reticulum]. Transport of Thromboxane B2, no gene assigned.
- ATP [cytosol] + H2O [cytosol] + thromboxane B2 [cytosol] -> ADP [cytosol] + H+ [cytosol] + Pi [cytosol] + thromboxane B2 [extracellular]. Transport of Thromboxane B2, no gene assigned. PMID 15070098. Closed in the default model.
- HCO3- [cytosol] + S-glutathionyl-2-4-dinitrobenzene [cytosol] + thromboxane B2 [extracellular] -> HCO3- [extracellular] + S-glutathionyl-2-4-dinitrobenzene [extracellular] + thromboxane B2 [cytosol]. MAR06146, encoded by SLCO1B1. PMID 14579113, 11076396. Closed in the default model.
- HCO3- [cytosol] + S-glutathionyl-ethacrynic acid [cytosol] + thromboxane B2 [extracellular] -> HCO3- [extracellular] + S-glutathionyl-ethacrynic acid [extracellular] + thromboxane B2 [cytosol]. MAR06147, encoded by SLCO1B1. PMID 14579113, 11076396. Closed in the default model.
- glutathionyl-leukotriene C4 [cytosol] + HCO3- [cytosol] + leukotriene A4 [extracellular] -> glutathionyl-leukotriene C4 [extracellular] + HCO3- [extracellular] + leukotriene A4 [cytosol]. MAR06148, encoded by SLCO1B1. PMID 14579113, 11076396. Closed in the default model.
- leukotriene A4 [cytosol] -> leukotriene A4 [extracellular]. MAR06254, encoded by SLC22A10. PMID 12883891, 12856180, 11023036, 1554704, 18021224, 4553030, 793184, 8725559, 8781017, 12739169. Closed in the default model.
- HCO3- [cytosol] + leukotriene A4 [extracellular] + S-glutathionyl-2-4-dinitrobenzene [cytosol] -> HCO3- [extracellular] + leukotriene A4 [cytosol] + S-glutathionyl-2-4-dinitrobenzene [extracellular]. MAR06149, encoded by SLCO1B1. PMID 14579113, 11076396. Closed in the default model.
- leukotriene A4 [cytosol] -> leukotriene A4 [nucleus]. MAR01094, no gene assigned. Closed in the default model.
- leukotriene A4 [cytosol] <-> leukotriene A4 [endoplasmic reticulum]. MAR08914, no gene assigned.
- HCO3- [cytosol] + leukotriene A4 [extracellular] + S-glutathionyl-ethacrynic acid [cytosol] -> HCO3- [extracellular] + leukotriene A4 [cytosol] + S-glutathionyl-ethacrynic acid [extracellular]. MAR06150, encoded by SLCO1B1. PMID 14579113, 11076396. Closed in the default model.
- GSH [cytosol] + HCO3- [cytosol] + leukotriene A4 [extracellular] -> GSH [extracellular] + HCO3- [extracellular] + leukotriene A4 [cytosol]. MAR06221, encoded by SLCO2A1. PMID 11076394, 11076396, 14579113. Closed in the default model.
- glutathionyl-leukotriene C4 [cytosol] + HCO3- [cytosol] + leukotriene B4 [extracellular] -> glutathionyl-leukotriene C4 [extracellular] + HCO3- [extracellular] + leukotriene B4 [cytosol]. MAR06151, encoded by SLCO1B1. PMID 14579113, 11076396. Closed in the default model.
- leukotriene B4 [cytosol] <-> leukotriene B4 [extracellular]. MAR06255, encoded by SLC22A10. PMID 12883891, 12856180, 11023036, 1554704, 18021224, 4553030, 793184, 8725559, 8781017, 12739169.
- HCO3- [cytosol] + leukotriene B4 [extracellular] + S-glutathionyl-2-4-dinitrobenzene [cytosol] -> HCO3- [extracellular] + leukotriene B4 [cytosol] + S-glutathionyl-2-4-dinitrobenzene [extracellular]. MAR06152, encoded by SLCO1B1. PMID 14579113, 11076396. Closed in the default model.
- leukotriene B4 [cytosol] <-> leukotriene B4 [peroxisome]. MAR01104, no gene assigned.
- leukotriene B4 [cytosol] <-> leukotriene B4 [endoplasmic reticulum]. MAR08915, no gene assigned.
- HCO3- [cytosol] + leukotriene B4 [extracellular] + S-glutathionyl-ethacrynic acid [cytosol] -> HCO3- [extracellular] + leukotriene B4 [cytosol] + S-glutathionyl-ethacrynic acid [extracellular]. MAR06153, encoded by SLCO1B1. PMID 14579113, 11076396. Closed in the default model.
- GSH [cytosol] + HCO3- [cytosol] + leukotriene B4 [extracellular] -> GSH [extracellular] + HCO3- [extracellular] + leukotriene B4 [cytosol]. MAR06222, encoded by SLCO2A1. PMID 11076394, 11076396, 14579113. Closed in the default model.
- glutathionyl-leukotriene C4 [cytosol] + HCO3- [cytosol] + leukotriene E4 [extracellular] -> glutathionyl-leukotriene C4 [extracellular] + HCO3- [extracellular] + leukotriene E4 [cytosol]. MAR06154, encoded by SLCO1B1. PMID 14579113, 11076396. Closed in the default model.
- leukotriene E4 [cytosol] <-> leukotriene E4 [extracellular]. MAR01086, encoded by SLC22A10. PMID 12883891, 12856180, 11023036, 1554704, 18021224, 4553030, 793184, 8725559, 8781017, 12739169.
- GSH [cytosol] + HCO3- [cytosol] + leukotriene E4 [extracellular] -> GSH [extracellular] + HCO3- [extracellular] + leukotriene E4 [cytosol]. MAR06106, encoded by SLCO1B1. PMID 11076394, 11076396, 14579113. Closed in the default model.
- leukotriene E4 [cytosol] -> leukotriene E4 [peroxisome]. MAR01286, no gene assigned.
- leukotriene E4 [cytosol] <-> leukotriene E4 [nucleus]. MAR01089, no gene assigned.
- HCO3- [cytosol] + leukotriene E4 [extracellular] + S-glutathionyl-2-4-dinitrobenzene [cytosol] -> HCO3- [extracellular] + leukotriene E4 [cytosol] + S-glutathionyl-2-4-dinitrobenzene [extracellular]. MAR06155, encoded by SLCO1B1. PMID 14579113, 11076396. Closed in the default model.
- HCO3- [cytosol] + leukotriene E4 [extracellular] + S-glutathionyl-ethacrynic acid [cytosol] -> HCO3- [extracellular] + leukotriene E4 [cytosol] + S-glutathionyl-ethacrynic acid [extracellular]. MAR06156, encoded by SLCO1B1. PMID 14579113, 11076396. Closed in the default model.
- glutathionyl-leukotriene C4 [cytosol] + HCO3- [cytosol] + leukotriene F4 [extracellular] -> glutathionyl-leukotriene C4 [extracellular] + HCO3- [extracellular] + leukotriene F4 [cytosol]. MAR06157, encoded by SLCO1B1. PMID 14579113, 11076396. Closed in the default model.
- leukotriene F4 [cytosol] <-> leukotriene F4 [extracellular]. MAR06256, encoded by SLC22A10. PMID 12883891, 12856180, 11023036, 1554704, 18021224, 4553030, 793184, 8725559, 8781017, 12739169.
- HCO3- [cytosol] + leukotriene F4 [extracellular] + S-glutathionyl-2-4-dinitrobenzene [cytosol] -> HCO3- [extracellular] + leukotriene F4 [cytosol] + S-glutathionyl-2-4-dinitrobenzene [extracellular]. MAR06158, encoded by SLCO1B1. PMID 14579113, 11076396. Closed in the default model.
- HCO3- [cytosol] + leukotriene F4 [extracellular] + S-glutathionyl-ethacrynic acid [cytosol] -> HCO3- [extracellular] + leukotriene F4 [cytosol] + S-glutathionyl-ethacrynic acid [extracellular]. MAR06159, encoded by SLCO1B1. PMID 14579113, 11076396. Closed in the default model.
- GSH [cytosol] + HCO3- [cytosol] + leukotriene F4 [extracellular] -> GSH [extracellular] + HCO3- [extracellular] + leukotriene F4 [cytosol]. MAR06223, encoded by SLCO2A1. PMID 11076394, 11076396, 14579113. Closed in the default model.
- bilirubin-monoglucuronoside [extracellular] + glutathionyl-leukotriene C4 [cytosol] + HCO3- [cytosol] -> bilirubin-monoglucuronoside [cytosol] + glutathionyl-leukotriene C4 [extracellular] + HCO3- [extracellular]. MAR06160, encoded by SLCO1B1. PMID 14579113, 11076396. Closed in the default model.
- bilirubin-monoglucuronoside [cytosol] <-> bilirubin-monoglucuronoside [extracellular]. MAR06258, encoded by SLC22A10. PMID 12883891, 12856180, 11023036, 1554704, 18021224, 4553030, 793184, 8725559, 8781017, 12739169.
- bilirubin-monoglucuronoside [extracellular] + GSH [cytosol] + HCO3- [cytosol] -> bilirubin-monoglucuronoside [cytosol] + GSH [extracellular] + HCO3- [extracellular]. MAR06107, encoded by SLCO1B1. PMID 11076394, 11076396, 14579113. Closed in the default model.
- ATP [cytosol] + bilirubin-monoglucuronoside [cytosol] + H2O [cytosol] -> ADP [cytosol] + bilirubin-monoglucuronoside [extracellular] + H+ [cytosol] + Pi [cytosol]. MAR08633, encoded by ABCC1.
- bilirubin-monoglucuronoside [extracellular] + HCO3- [cytosol] + S-glutathionyl-2-4-dinitrobenzene [cytosol] -> bilirubin-monoglucuronoside [cytosol] + HCO3- [extracellular] + S-glutathionyl-2-4-dinitrobenzene [extracellular]. MAR06161, encoded by SLCO1B1. PMID 14579113, 11076396. Closed in the default model.
- bilirubin-monoglucuronoside [cytosol] -> bilirubin-monoglucuronoside [endoplasmic reticulum]. Glucuronidated Compound Transport, no gene assigned. Closed in the default model.
- ATP [endoplasmic reticulum] + bilirubin-monoglucuronoside [endoplasmic reticulum] + H2O [endoplasmic reticulum] -> ADP [endoplasmic reticulum] + bilirubin-monoglucuronoside [extracellular] + H+ [endoplasmic reticulum] + Pi [endoplasmic reticulum]. MAR01897, encoded by ABCC2 or ABCC1. PMID 16983557, 16847695. Closed in the default model.
- bilirubin-monoglucuronoside [extracellular] + HCO3- [cytosol] + S-glutathionyl-ethacrynic acid [cytosol] -> bilirubin-monoglucuronoside [cytosol] + HCO3- [extracellular] + S-glutathionyl-ethacrynic acid [extracellular]. MAR06162, encoded by SLCO1B1. PMID 14579113, 11076396. Closed in the default model.
- bilirubin-monoglucuronoside [extracellular] + HCO3- [cytosol] -> bilirubin-monoglucuronoside [cytosol] + HCO3- [extracellular]. MAR08632, encoded by SLCO1B3 or SLCO1B1. Closed in the default model.
- glutathionyl-leukotriene C4 [cytosol] + HCO3- [cytosol] + prostaglandin A1 [extracellular] -> glutathionyl-leukotriene C4 [extracellular] + HCO3- [extracellular] + prostaglandin A1 [cytosol]. MAR06163, encoded by SLCO1B1. PMID 14579113, 11076396. Closed in the default model.
- prostaglandin A1 [cytosol] <-> prostaglandin A1 [extracellular]. MAR06259, encoded by SLC22A10. PMID 12883891, 12856180, 11023036, 1554704, 18021224, 4553030, 793184, 8725559, 8781017, 12739169.
- HCO3- [cytosol] + prostaglandin A1 [extracellular] + S-glutathionyl-2-4-dinitrobenzene [cytosol] -> HCO3- [extracellular] + prostaglandin A1 [cytosol] + S-glutathionyl-2-4-dinitrobenzene [extracellular]. MAR06164, encoded by SLCO1B1. PMID 14579113, 11076396. Closed in the default model.
- HCO3- [cytosol] + prostaglandin A1 [extracellular] + S-glutathionyl-ethacrynic acid [cytosol] -> HCO3- [extracellular] + prostaglandin A1 [cytosol] + S-glutathionyl-ethacrynic acid [extracellular]. MAR06165, encoded by SLCO1B1. PMID 14579113, 11076396. Closed in the default model.
- GSH [cytosol] + HCO3- [cytosol] + prostaglandin A1 [extracellular] -> GSH [extracellular] + HCO3- [extracellular] + prostaglandin A1 [cytosol]. MAR06224, encoded by SLCO2A1. PMID 11076394, 11076396, 14579113. Closed in the default model.
- glutathionyl-leukotriene C4 [cytosol] + HCO3- [cytosol] + prostaglandin A2 [extracellular] -> glutathionyl-leukotriene C4 [extracellular] + HCO3- [extracellular] + prostaglandin A2 [cytosol]. MAR06166, encoded by SLCO1B1. PMID 14579113, 11076396. Closed in the default model.
- prostaglandin A2 [cytosol] -> prostaglandin A2 [extracellular]. MAR06260, no gene assigned. PMID 12883891, 12856180, 11023036, 1554704, 18021224, 4553030, 793184, 8725559, 8781017, 12739169. Closed in the default model.
- HCO3- [cytosol] + prostaglandin A2 [extracellular] + S-glutathionyl-2-4-dinitrobenzene [cytosol] -> HCO3- [extracellular] + prostaglandin A2 [cytosol] + S-glutathionyl-2-4-dinitrobenzene [extracellular]. MAR06167, encoded by SLCO1B1. PMID 14579113, 11076396. Closed in the default model.
- L-lactate [extracellular] + prostaglandin A2 [cytosol] <-> L-lactate [cytosol] + prostaglandin A2 [extracellular]. Transport of Prostaglandin A2, Lactate Antiport, no gene assigned. PMID 11997326.
- L-lactate [cytosol] + propanoate [extracellular] -> L-lactate [extracellular] + propanoate [cytosol]. MAR06042, encoded by SLC16A8 or SLC16A6 or SLC16A7 or SLC16A3 or SLC16A1 or SLC16A4 or SLC16A5. PMID 12739169. Closed in the default model.
- 2-hydroxybutyrate [cytosol] + L-lactate [extracellular] -> 2-hydroxybutyrate [extracellular] + L-lactate [cytosol]. MAR06011, encoded by SLC16A8 or SLC16A6 or SLC16A7 or SLC16A3 or SLC16A1 or SLC16A4 or SLC16A5. PMID 12739169. Closed in the default model.
- butyrate [extracellular] + L-lactate [cytosol] -> butyrate [cytosol] + L-lactate [extracellular]. MAR06048, encoded by SLC16A8 or SLC16A6 or SLC16A7 or SLC16A3 or SLC16A1 or SLC16A4 or SLC16A5. PMID 12739169. Closed in the default model.
- butyrate [cytosol] + retinoate [extracellular] -> butyrate [extracellular] + retinoate [cytosol]. MAR06051, encoded by SLC16A8 or SLC16A6 or SLC16A7 or SLC16A3 or SLC16A1 or SLC16A4 or SLC16A5. PMID 12739169. Closed in the default model.
- acetoacetate [cytosol] + butyrate [extracellular] -> acetoacetate [extracellular] + butyrate [cytosol]. MAR06046, encoded by SLC16A8 or SLC16A6 or SLC16A7 or SLC16A3 or SLC16A1 or SLC16A4 or SLC16A5. PMID 12739169. Closed in the default model.
- butyrate [cytosol] + H+ [cytosol] <-> H+ [mitochondria] + butyrate [mitochondria]. Butyrate Mitochondrial Transport via Proton Symport, Reversible, encoded by SLC16A1.
- butyrate [extracellular] + H+ [extracellular] <-> butyrate [cytosol] + H+ [cytosol]. Butyrate Transport via Proton Symport, Reversible, encoded by SLC16A1. PMID 10510291, 11827462, 12739169, 7835905, 8476015, 9508842, 9649795, 9824713.
- (R)-3-hydroxybutanoate [cytosol] + butyrate [extracellular] -> (R)-3-hydroxybutanoate [extracellular] + butyrate [cytosol]. MAR06052, encoded by SLC16A8 or SLC16A6 or SLC16A7 or SLC16A3 or SLC16A1 or SLC16A4 or SLC16A5. PMID 12739169. Closed in the default model.
- butyrate [extracellular] + Na+ [extracellular] -> butyrate [cytosol] + Na+ [cytosol]. Butyrate Transport by Smct1, encoded by SLC5A8. Closed in the default model.
- L-lactate [extracellular] + Na+ [extracellular] -> L-lactate [cytosol] + Na+ [cytosol]. MAR08515, encoded by SLC5A8. Closed in the default model.
- L-lactate [cytosol] + retinoate [extracellular] -> L-lactate [extracellular] + retinoate [cytosol]. MAR06049, encoded by SLC16A8 or SLC16A6 or SLC16A7 or SLC16A3 or SLC16A1 or SLC16A4 or SLC16A5. PMID 12739169. Closed in the default model.
- L-lactate [extracellular] + 15-Keto-Prostaglandin F2A [cytosol] <-> L-lactate [cytosol] + 15-Keto-Prostaglandin F2A [extracellular]. Transport of 15-Keto-Prostaglandin F2A, Lactate Antiport (EC 3.1.1.4), no gene assigned. PMID 11997326.
- L-lactate [cytosol] + urate [extracellular] -> L-lactate [extracellular] + urate [cytosol]. MAR09622, encoded by SLC22A12. Closed in the default model.
- L-lactate [extracellular] + prostaglandin J2 [cytosol] <-> L-lactate [cytosol] + prostaglandin J2 [extracellular]. Transport of Prostaglandin J2, Lactate Antiport, no gene assigned. PMID 11997326.
- H+ [cytosol] + L-lactate [cytosol] <-> H+ [mitochondria] + L-lactate [mitochondria]. MAR05411, encoded by SLC16A1. PMID 12811560, 18305372.
- H+ [cytosol] + L-lactate [cytosol] <-> H+ [peroxisome] + L-lactate [peroxisome]. MAR03007, encoded by SLC16A1. PMID 12739169, 18305372.
- L-lactate [peroxisome] -> L-lactate [cytosol]. Lactate Transport, no gene assigned. PMID 17173541. Closed in the default model.
- L-lactate [cytosol] -> L-lactate [mitochondria]. Transport of L-Lactate via Diffusion, Mitochondrial (EC 2.3.1.21), encoded by AQP9. PMID 12096044, 16126913, 9733774. Closed in the default model.
- L-lactate [extracellular] + prostaglandin E3 [cytosol] <-> L-lactate [cytosol] + prostaglandin E3 [extracellular]. Transport of Prostaglandin E3, Lactate Antiport, no gene assigned. PMID 11997326.
- 6-oxo-prostaglandin F1alpha [cytosol] + L-lactate [extracellular] <-> L-lactate [cytosol] + 6-oxo-prostaglandin F1alpha [extracellular]. Transport of 6-Oxo-Prostaglandin F1Alpha, Lactate Antiport, no gene assigned. PMID 11997326.
- 15-deoxy-PGD2 [cytosol] + L-lactate [extracellular] <-> L-lactate [cytosol] + 15-deoxy-PGD2 [extracellular]. Transport of 15-Deoxy-Pgd2, Antiport with Lactate, no gene assigned. PMID 11997326.
- glutathionyl-leukotriene C4 [cytosol] + HCO3- [cytosol] + prostaglandin E3 [extracellular] -> glutathionyl-leukotriene C4 [extracellular] + HCO3- [extracellular] + prostaglandin E3 [cytosol]. MAR06193, encoded by SLCO1B1. PMID 14579113, 11076396. Closed in the default model.
- prostaglandin E3 [cytosol] -> prostaglandin E3 [extracellular]. MAR06269, no gene assigned. PMID 12883891, 12856180, 11023036, 1554704, 18021224, 4553030, 793184, 8725559, 8781017, 12739169. Closed in the default model.